Rectum.out.p_ctg.gfa.seq.fa.len.circular.fa.058 (ParkinsonLab/ChickenGIT_modeling): Exchange and demand reactions
Organism: an organism or community that the file does not name
96 reactions.

Boundary reactions, extracellular space, both ways: Phosphate; Mn2+; Zn2+; Co2+; Ni2+; fe3; Ca2+; Cu2+; Fe2+; Na+; H+; K+; Mg; H2O; NH3; H2S; Cl-; Sulfate; L-Tryptophan; L-Histidine; L-Serine; L-Arginine; L-Glutamine; Chorismate; L-Cysteine; L-Isoleucine; L-Leucine; L-Lysine; L-Methionine; L-Phenylalanine; L-Proline; L-Threonine; L-Tyrosine; L-Valine; PAN; Thiamin; Riboflavin.

Boundary reactions, extracellular space, leaves the system: Taurine; Cd2+; Puromycin; Decanoate; ddca; Myristic acid; tetradecenoate; Palmitate; hexadecenoate; ocdca; octadecenoate; Hexanoate; octanoate; Hg2+; Pb; Glycine; Taurocholate; CO2; O2; 5-Methylthio-D-ribose; Acetate; Propionate; Urea; (R)-1,2-Propanediol; 1,2-Propanediol; Acetaldehyde; HCN; DMSO; Methyl sulfide; Ethanol; Formaldehyde; D-Glyceraldehyde; H2O2; H2; indol; Molybdate; Nitrous oxide; NO; Propanal; (CH3)3NO; MTTL; Methane; CO; Methanol; N2; hn; n-Butanol; Acetone; 1,3-Propanediol; Succinate; Agmatine; Pantoate; 4-Hydroxybenzoate; Putrescine; L-Alanine; Pyruvate; S-Adenosyl-L-methionine.

Boundary reactions, cytosol, leaves the system: p-Cresol; Biomass.